C_beijerinckii_791 (DriesClose/Validation-PaRMMoSaHN): methylaspartate cycle
Organism: an organism or community that the file does not name
24 reactions and 16 genes.

reaction | equation | compartment | EC | gene rule | PMID
acetyl-CoA:oxaloacetate C-acetyltransferase (thioester-hydrolysing) | H2O + Acetyl-CoA + Oxaloacetate → H+ + CoA + Citrate | cytosol | 2.3.3.3, 2.3.3.16, 2.3.3.1, 4.1.3.7 | HFBJIN_00390 | -
citrate hydroxymutase | Citrate ⇌ Isocitrate | cytosol | 4.2.1.3, 4.2.1.4 | HFBJIN_00395 | -
Isocitrate:NADP+ oxidoreductase (decarboxylating) | NADP + Isocitrate → CO2 + 2-Oxoglutarate + NADPH | cytosol | 1.1.1.42 | HFBJIN_21360 | -
Isocitrate:NADP+ oxidoreductase (decarboxylating) | NADP + Isocitrate ⇌ H+ + NADPH + Oxalosuccinate | cytosol | 1.1.1.42 | HFBJIN_21360 | -
oxalosuccinate carboxy-lyase (2-oxoglutarate-forming) | H+ + Oxalosuccinate → CO2 + 2-Oxoglutarate | cytosol | 1.1.1.42 | HFBJIN_21360 | -
Isocitrate:NADP+ oxidoreductase | NADP + D-threo-Isocitric acid ⇌ H+ + NADPH + Oxalosuccinate | cytosol | 1.1.1.42 | HFBJIN_21360 | -
Isocitrate:NADP+ oxidoreductase | NADP + D-erythro-Isocitric acid ⇌ H+ + NADPH + Oxalosuccinate | cytosol | 1.1.1.42 | HFBJIN_21360 | -
isocitrate hydro-lyase (cis-aconitate-forming) | Isocitrate ⇌ H2O + cis-Aconitate | cytosol | 4.2.1.3, 4.2.1.4 | HFBJIN_00395 | -
citrate hydro-lyase (cis-aconitate-forming) | Citrate ⇌ H2O + cis-Aconitate | cytosol | 4.2.1.3, 4.2.1.4 | HFBJIN_00395 | -
isocitrate hydro-lyase (cis-aconitate-forming) | D-threo-Isocitric acid ⇌ H2O + cis-Aconitate | cytosol | 4.2.1.3, 4.2.1.4 | HFBJIN_00395 | -
isocitrate hydro-lyase (cis-aconitate-forming) | D-erythro-Isocitric acid ⇌ H2O + cis-Aconitate | cytosol | 4.2.1.3, 4.2.1.4 | HFBJIN_00395 | -
citrate hydroxymutase | Citrate ⇌ D-threo-Isocitric acid | cytosol | 4.2.1.3, 4.2.1.4 | HFBJIN_00395 | -
Isocitrate:NADP+ oxidoreductase (decarboxylating) | NADP + D-threo-Isocitric acid → CO2 + 2-Oxoglutarate + NADPH | cytosol | 1.1.1.42 | HFBJIN_21360 | -
citrate hydroxymutase | Citrate ⇌ D-erythro-Isocitric acid | cytosol | 4.2.1.3, 4.2.1.4 | HFBJIN_00395 | -
Isocitrate:NADP+ oxidoreductase (decarboxylating) | NADP + D-erythro-Isocitric acid → CO2 + 2-Oxoglutarate + NADPH | cytosol | 1.1.1.42 | HFBJIN_21360 | -
(S)-malate hydro-lyase (fumarate-forming) | L-Malate ⇌ H2O + Fumarate | cytosol | 4.2.1.2 | HFBJIN_12180 or HFBJIN_16740 or HFBJIN_16900 | -
fumarate reductase | Fumarate + Menaquinol 8 → Succinate + Menaquinone 8 | cytosol | 1.3.5.4 | HFBJIN_04425 and (HFBJIN_10700 or HFBJIN_10705) and HFBJIN_19330 and HFBJIN_21305 | -
Succinate:CoA ligase (ADP-forming) | ATP + CoA + Succinate ⇌ Phosphate + ADP + Succinyl-CoA | cytosol | 6.2.1.5 | (HFBJIN_13680 or HFBJIN_15120 or HFBJIN_19625) and (HFBJIN_15125 or HFBJIN_19620) | -
fumarate reductase complex (i.e. FRD, involved in anaerobic respiration, repressed in aerobic respiration) | Succinate + Ubiquinone-8 → Fumarate + Ubiquinol-8 | cytosol | 1.3.5.1 | HFBJIN_04425 | -
fumarate reductase | Fumarate + 2-Demethylmenaquinol 8 → Succinate + 2-Demethylmenaquinone 8 | cytosol | 1.3.5.4 | HFBJIN_04425 and (HFBJIN_10700 or HFBJIN_10705) and HFBJIN_19330 and HFBJIN_21305 | -
Succinic dehydrogenase | Succinate + Ubiquinone-6 → Fumarate + Ubiquinol-6 | cytosol | 1.3.5.1 | HFBJIN_04425 | -
succinate dehydrogenase (menaquinol 7:0 proton) | Fumarate [cytosol] + mql7 [extracellular space] ⇌ Succinate [cytosol] + Menaquinone 7 [extracellular space] | several | 1.3.5.4 | HFBJIN_04425 and (HFBJIN_10700 or HFBJIN_10705) and HFBJIN_19330 and HFBJIN_21305 | -
succinate dehydrogenase (methylmenaquinol 7: 0proton) | Fumarate [cytosol] + methymenaquinol 7 [extracellular space] → Succinate [cytosol] + methylmenaquinone 7 [extracellular space] | several | 1.3.5.4 | HFBJIN_04425 and (HFBJIN_10700 or HFBJIN_10705) and HFBJIN_19330 and HFBJIN_21305 | -
Itaconate:CoA ligase (ADP-forming) | H+ + ATP + CoA + Itaconate ⇌ Phosphate + ADP + Itaconyl-CoA | cytosol | 6.2.1.5 | (HFBJIN_13680 or HFBJIN_15120 or HFBJIN_19625) and (HFBJIN_15125 or HFBJIN_19620) | -